Rubisco shunt in an organism or community that the file does not name
Subsystem of GCF_000203855.3_ASM20385v3_genomic (zimmmermann-kogadeeva-group/GEMsembler), a genome-scale metabolic model of an organism or community that the file does not name. It holds 25 reactions and 11 genes.

reaction | equation | compartment | EC | gene rule | PMID
rxn00459_c0: 2-phospho-D-glycerate hydro-lyase (phosphoenolpyruvate-forming) | 2-Phospho-D-glycerate ⇌ H2O + Phosphoenolpyruvate | cytosol | 4.2.1.11 | NC_004567.2_728190_729482 or NC_004567.2_1741103_1739856 | -
rxn00148_c0: ATP:pyruvate 2-O-phosphotransferase | H+ + ADP + Phosphoenolpyruvate → Pyruvate + ATP | cytosol | 2.7.1.40 | NC_004567.2_1713566_1711824 | -
rxn00304_c0: GTP:pyruvate 2-O-phosphotransferase | H+ + Phosphoenolpyruvate + GDP → Pyruvate + GTP | cytosol | 2.7.1.40 | NC_004567.2_1713566_1711824 | -
rxn00411_c0: CTP:pyruvate 2-O-phosphotransferase | H+ + Phosphoenolpyruvate + CDP → Pyruvate + CTP | cytosol | 2.7.1.40 | NC_004567.2_1713566_1711824 | -
rxn00460_c0: UTP:pyruvate 2-O-phosphotransferase | H+ + UDP + Phosphoenolpyruvate → Pyruvate + UTP | cytosol | 2.7.1.40 | NC_004567.2_1713566_1711824 | -
rxn00517_c0: ITP:pyruvate 2-O-phosphotransferase | H+ + Phosphoenolpyruvate + IDP → Pyruvate + ITP | cytosol | 2.7.1.40 | NC_004567.2_1713566_1711824 | -
rxn00840_c0: dATP:pyruvate 2-O-phosphotransferase | H+ + Phosphoenolpyruvate + dADP → Pyruvate + dATP | cytosol | 2.7.1.40 | NC_004567.2_1713566_1711824 | -
rxn01354_c0: dGTP:pyruvate 2-O-phosphotransferase | H+ + Phosphoenolpyruvate + dGDP → Pyruvate + dGTP | cytosol | 2.7.1.40 | NC_004567.2_1713566_1711824 | -
rxn01667_c0: NTP:pyruvate O2-phosphotransferase | H+ + Phosphoenolpyruvate + NDP → Pyruvate + NTP | cytosol | 2.7.1.40 | NC_004567.2_1713566_1711824 | -
rxn01106_c0: 2-Phospho-D-glycerate 2,3-phosphomutase | 2-Phospho-D-glycerate ⇌ 3-Phosphoglycerate | cytosol | 5.4.2.11, 3.1.3.13 | NC_004567.2_2828344_2827658 or NC_004567.2_570711_571385 | -
rxn02936_c0: 3-Phospho-D-erythronate hydro-lyase | 3-Phospho-D-erythronate ⇌ H2O + Phosphoenol-4-deoxy-3-tetrulosonate | cytosol | 4.2.1.11 | NC_004567.2_728190_729482 or NC_004567.2_1741103_1739856 | -
rxn33862_c0: Ribulose Phosphate 3 Epimerase | L-ribulose-5-phosphate ⇌ L-Xylulose 5-phosphate | cytosol | 5.1.3.1 | NC_004567.2_1476334_1476969 | -
rxn00777_c0: D-ribose-5-phosphate aldose-ketose-isomerase | ribose-5-phosphate ⇌ D-Ribulose5-phosphate | cytosol | 5.3.1.6 | NC_004567.2_574771_574112 | -
rxn01116_c0: D-Ribulose-5-phosphate 3-epimerase | D-Ribulose5-phosphate ⇌ D-Xylulose5-phosphate | cytosol | 5.1.3.1 | NC_004567.2_1476334_1476969 | -
rxn00785_c0: D-Fructose 6-phosphate:D-glyceraldehyde-3-phosphate glycolaldehyde transferase | D-fructose-6-phosphate + Glyceraldehyde3-phosphate ⇌ D-Xylulose5-phosphate + D-Erythrose4-phosphate | cytosol | 2.2.1.1 | NC_004567.2_3158579_3156606 or NC_004567.2_984614_986557 or NC_004567.2_2805879_2803942 | -
rxn01200_c0: Sedoheptulose-7-phosphate:D-glyceraldehyde-3-phosphate glycolaldehyde transferase | Glyceraldehyde3-phosphate + Sedoheptulose7-phosphate ⇌ ribose-5-phosphate + D-Xylulose5-phosphate | cytosol | 2.2.1.1 | NC_004567.2_3158579_3156606 or NC_004567.2_984614_986557 or NC_004567.2_2805879_2803942 | -
rxn04443_c0: sedoheptulose-7-phosphate:D-glyceraldehyde-3-phosphate glycolaldehydetransferase | ribose-5-phosphate + Aminofructose 6-phosphate ⇌ Sedoheptulose7-phosphate + Iminoerythrose 4-phosphate | cytosol | 2.2.1.1 | NC_004567.2_3158579_3156606 or NC_004567.2_984614_986557 or NC_004567.2_2805879_2803942 | -
rxn01333_c0: sedoheptulose-7-phosphate:D-glyceraldehyde-3-phosphate glyceronetransferase | Glyceraldehyde3-phosphate + Sedoheptulose7-phosphate ⇌ D-fructose-6-phosphate + D-Erythrose4-phosphate | cytosol | 2.2.1.2 | NC_004567.2_3159262_3158627 | -
rxn15271_c0: beta-D-Fructose 6-phosphate:D-glyceraldehyde-3-phosphate glycolaldehyde transferase | Glyceraldehyde3-phosphate + 6-O-phosphonato-beta-D-fructofuranose ⇌ D-Xylulose5-phosphate + D-Erythrose4-phosphate | cytosol | 2.2.1.1 | NC_004567.2_3158579_3156606 or NC_004567.2_984614_986557 or NC_004567.2_2805879_2803942 | -
rxn04676_c0: D-xylulose-5-phosphate:thiamin diphosphate glycolaldehydetransferase | TPP + D-Xylulose5-phosphate ⇌ Glyceraldehyde3-phosphate + 2-(1,2-Dihydroxyethyl)-TPP | cytosol | 2.2.1.1 | NC_004567.2_3158579_3156606 or NC_004567.2_984614_986557 or NC_004567.2_2805879_2803942 | -
rxn15228_c0: Sedoheptulose-7-phosphate:D-glyceraldehyde-3-phosphate glycolaldehyde transferase | Glyceraldehyde3-phosphate + Sedoheptulose7-phosphate ⇌ D-Xylulose5-phosphate + alpha-D-Ribose 5-phosphate | cytosol | 2.2.1.1 | NC_004567.2_3158579_3156606 or NC_004567.2_984614_986557 or NC_004567.2_2805879_2803942 | -
rxn15114_c0: D-ribose-5-phosphate aldose-ketose-isomerase | alpha-D-Ribose 5-phosphate ⇌ D-Ribulose5-phosphate | cytosol | 5.3.1.6 | NC_004567.2_574771_574112 | -
rxn15630_c0: sedoheptulose-7-phosphate:D-glyceraldehyde-3-phosphate glycolaldehydetransferase | Aminofructose 6-phosphate + alpha-D-Ribose 5-phosphate ⇌ Sedoheptulose7-phosphate + Iminoerythrose 4-phosphate | cytosol | 2.2.1.1 | NC_004567.2_3158579_3156606 or NC_004567.2_984614_986557 or NC_004567.2_2805879_2803942 | -
rxn04678_c0: D-Sedoheptulose-7-phosphate:thiamin diphosphate glycolaldehydetransferase | TPP + Sedoheptulose7-phosphate ⇌ ribose-5-phosphate + 2-(1,2-Dihydroxyethyl)-TPP | cytosol | 2.2.1.1 | NC_004567.2_3158579_3156606 or NC_004567.2_984614_986557 or NC_004567.2_2805879_2803942 | -
rxn15640_c0: D-Sedoheptulose-7-phosphate:thiamin diphosphate glycolaldehydetransferase | TPP + Sedoheptulose7-phosphate ⇌ 2-(1,2-Dihydroxyethyl)-TPP + alpha-D-Ribose 5-phosphate | cytosol | 2.2.1.1 | NC_004567.2_3158579_3156606 or NC_004567.2_984614_986557 or NC_004567.2_2805879_2803942 | -

Genes: NC_004567.2_1713566_1711824, NC_004567.2_728190_729482, NC_004567.2_1741103_1739856, NC_004567.2_574771_574112, NC_004567.2_3158579_3156606, NC_004567.2_984614_986557, NC_004567.2_2805879_2803942, NC_004567.2_2828344_2827658, NC_004567.2_570711_571385, NC_004567.2_1476334_1476969, NC_004567.2_3159262_3158627